One subsystem of 1947196.0 (lanl/friendlyNets), a genome-scale metabolic model of Prevotella sp. UBA6836: 12 reactions and 10 genes.
The model file names no subsystems; reactions are grouped by the subsystem or pathway that their identifiers have in BiGG, VMH, KEGG or MetaCyc, so a group may be only a fragment of its pathway.

reaction | equation | compartment | EC | gene rule | PMID
L-Tyrosine:2-oxoglutarate aminotransferase | 2-Oxoglutarate + L-Tyrosine ⇌ L-Glutamate + p-hydroxyphenylpyruvate | cytosol | 2.6.1.1, 2.6.1.5, 2.6.1.57 | MCX4293272.1 or MCX4292646.1 or MCX4292646.1 or MCX4294532.1 or MCX4292646.1 or MCX4293580.1 | -
Chorismate hydroxymutase | Chorismate ⇌ Isochorismate | cytosol | 5.4.4.2, 5.4.99.6 | MCX4293377.1 or MCX4293377.1 | -
2-succinyl-5-enolpyruvyl-6-hydroxy-3-cyclohexene-1-carboxylate synthase | Isochorismate + 2-Oxoglutarate + H+ → 2-Succinyl-5-enolpyruvyl-6-hydroxy-3-cyclohexene-1-carboxylate + CO2 | cytosol | 2.2.1.9 | MCX4293376.1 | -
2-succinyl-6-hydroxy-2,4-cyclohexadiene-1-carboxylate synthase | 2-Succinyl-5-enolpyruvyl-6-hydroxy-3-cyclohexene-1-carboxylate → Pyruvate + SHCHC | cytosol | 4.2.99.20 | - | -
(1R,6R)-6-hydroxy-2-succinylcyclohexa-2,4-diene-1-carboxylate hydrolyase (2-succinylbenzoate-forming) | SHCHC → H2O + Succinylbenzoate | cytosol | 4.2.1.113 | MCX4293374.1 | -
O-Succinylbenzoate:CoA ligase (AMP-forming) | Succinylbenzoate + ATP + CoA → PPi + AMP + H+ + Succinylbenzoyl-CoA | cytosol | 6.2.1.26 | MCX4293373.1 | -
4-(2-carboxyphenyl)-4-oxobutanoyl-CoA dehydratase (cyclizing) | H+ + Succinylbenzoyl-CoA → 1,4-Dihydroxy-2-naphthoyl-CoA + H2O | cytosol | 4.1.3.36 | MCX4293375.1 | -
chorismate pyruvate-lyase (4-hydroxybenzoate-forming) | Chorismate → 4-Hydroxybenzoate + Pyruvate | cytosol | 4.1.3.40 | - | -
all-trans-octaprenyl-diphosphate:4-hydroxybenzoate 3-octaprenyltransferase | 4-Hydroxybenzoate + Farnesylfarnesylgeraniol → 3-Octaprenyl-4-hydroxybenzoate + PPi + H+ | cytosol | 2.5.1.-, 2.5.1.39 | - | -
rxn03396 | 2-Octaprenyl-6-methoxyphenol + NADPH + O2 → H2O + NADP + H+ + 2-Octaprenyl-6-methoxy-1,4-benzoquinone | cytosol | 1.14.13.- | - | -
rxn03397_c0 | 2-Octaprenyl-6-methoxy-1,4-benzoquinone + S-Adenosyl-L-methionine → 2-Octaprenyl-3-methyl-6-methoxy-1,4-benzoquinone + S-Adenosyl-homocysteine + H+ | cytosol | 2.1.1.201 | MCX4293340.1 | -
2-Octaprenyl-3-methyl-6-methoxy-1,4-benzoquinone ,NADPH2:oxygen oxidoreductase | NADPH + O2 + H+ + 2-Octaprenyl-3-methyl-6-methoxy-1,4-benzoquinone → 2-Octaprenyl-3-methyl-5-hydroxy-6-methoxy-1,4-benzoquinone + H2O + NADP | cytosol | 1.14.13.- | - | -

Genes: MCX4293340.1, MCX4293272.1, MCX4292646.1, MCX4294532.1, MCX4293580.1, MCX4293376.1, MCX4293375.1, MCX4293373.1, MCX4293377.1, MCX4293374.1

Subsystem: Ubiquinone and other terpenoid-quinone biosynthesis